A KEGG organism pathway
Organism: Elizabethkingia anophelis JM-87 (Prokaryotes > Bacteria > Bacteroidota > Elizabethkingia) (part 2 of 2)
The steps and any description are KEGG's general ones. This genome's genes are matched to them by orthology.

Further reactions:
alpha-Carotene <=> Zeinoxanthin. alpha-Carotene + 2 Reduced ferredoxin + H+ + Oxygen <=> Zeinoxanthin + 2 Oxidized ferredoxin + H2O (R07530, EC 1.14.15.24). Catalysed by beta-carotene 3-hydroxylase: BBD30_12005.
Canthaxanthin <=> Phoenicoxanthin. Canthaxanthin + 2 Reduced ferredoxin + H+ + Oxygen <=> Phoenicoxanthin + 2 Oxidized ferredoxin + H2O (R07568, EC 1.14.15.24). Catalysed by beta-carotene 3-hydroxylase: BBD30_12005.
Phoenicoxanthin <=> Astaxanthin. Phoenicoxanthin + 2 Reduced ferredoxin + H+ + Oxygen <=> Astaxanthin + 2 Oxidized ferredoxin + H2O (R07572, EC 1.14.15.24). Catalysed by beta-carotene 3-hydroxylase: BBD30_12005.
L-Arogenate <=> L-Phenylalanine. L-Arogenate <=> L-Phenylalanine + H2O + CO2 (R00691, EC 4.2.1.51). Catalysed by prephenate dehydratase: BBD30_16570.
Cadaverine => N-Hydroxycadaverine. Cadaverine + FADH2 + Oxygen <=> N-Hydroxycadaverine + FAD + H2O (R13598, EC 1.14.13.-). Catalysed by putrescine/cadaverine/1,3-diaminopropane N-hydroxylase: BBD30_15325.
trans,trans-Farnesyl diphosphate <=> di-trans,poly-cis-Undecaprenyl diphosphate. trans,trans-Farnesyl diphosphate + 8 Isopentenyl diphosphate <=> di-trans,poly-cis-Undecaprenyl diphosphate + 8 Diphosphate (R06447, EC 2.5.1.31). Catalysed by undecaprenyl diphosphate synthase: BBD30_05680.
trans,trans-Farnesyl diphosphate <=> all-trans-Octaprenyl diphosphate. trans,trans-Farnesyl diphosphate + 5 Isopentenyl diphosphate <=> all-trans-Octaprenyl diphosphate + 5 Diphosphate (R09248, EC 2.5.1.90). Catalysed by octaprenyl-diphosphate synthase: BBD30_14735.
Acyl-carrier protein + Malonyl-CoA <=> Malonyl-[acyl-carrier protein]. Malonyl-CoA + Acyl-carrier protein <=> CoA + Malonyl-[acyl-carrier protein] (R01626, EC 2.3.1.39). Catalysed by [acyl-carrier-protein] S-malonyltransferase: BBD30_08090.
Acetyl-CoA <=> Malonyl-CoA. ATP + Acetyl-CoA + HCO3- <=> ADP + Orthophosphate + Malonyl-CoA (R00742, EC 6.4.1.2). Catalysed by acetyl-CoA carboxylase, biotin carboxylase subunit: BBD30_05340; acetyl-CoA carboxylase carboxyl transferase subunit alpha: BBD30_05390; acetyl-CoA carboxylase carboxyl transferase subunit beta: BBD30_07175; acetyl-CoA carboxylase biotin carboxyl carrier protein: BBD30_05335.
Acetate <=> Acetyl-CoA. ATP + Acetate + CoA <=> AMP + Diphosphate + Acetyl-CoA (R00235, EC 6.2.1.1). Catalysed by acetyl-CoA synthetase: BBD30_16550.
Propanoyl-CoA + Acetyl-CoA <=> 2-Methylacetoacetyl-CoA. Propanoyl-CoA + Acetyl-CoA <=> CoA + 2-Methylacetoacetyl-CoA (R00927, EC 2.3.1.16). Catalysed by acetyl-CoA acyltransferase: BBD30_15745.
cis-beta-D-Glucosyl-2-hydroxycinnamate <=> cis-2-Hydroxycinnamate. cis-beta-D-Glucosyl-2-hydroxycinnamate + H2O <=> cis-2-Hydroxycinnamate + D-Glucose (R04998, EC 3.2.1.21). Catalysed by beta-glucosidase: BBD30_00865, BBD30_09880, BBD30_10590, BBD30_12920; beta-glucosidase: BBD30_13055.
Acetaldehyde <=> Acetate. Acetaldehyde + NADP+ + H2O <=> Acetate + NADPH + H+ (R00711, EC 1.2.1.-). Catalysed by aldehyde dehydrogenase: BBD30_10955.
Malonyl-CoA <=> Dodecanoyl-[acyl-carrier protein]. Malonyl-CoA + Acetyl-CoA <=> Dodecanoyl-[acyl-carrier protein] (R11671). Catalysed by 3-oxoacyl-[acyl-carrier protein] reductase: BBD30_06645; [acyl-carrier-protein] S-malonyltransferase: BBD30_08090.
L-Aspartate <=> Oxaloacetate. L-Aspartate + 2-Oxoglutarate <=> Oxaloacetate + L-Glutamate (R00355, EC 2.6.1.1). Catalysed by aspartate aminotransferase: BBD30_03785, BBD30_13695, BBD30_15455.
Oxaloacetate <=> Phosphoenolpyruvate. ATP + Oxaloacetate <=> ADP + Phosphoenolpyruvate + CO2 (R00341, EC 4.1.1.49). Catalysed by phosphoenolpyruvate carboxykinase (ATP): BBD30_08100.
Pyruvate <=> Phosphoenolpyruvate. ATP + Pyruvate <=> ADP + Phosphoenolpyruvate (R00200, EC 2.7.1.40). Catalysed by pyruvate kinase: BBD30_05005.
Pyruvate <=> Acetyl-CoA. Pyruvate + CoA + NAD+ <=> Acetyl-CoA + CO2 + NADH + H+ (R00209, EC 1.2.1.104). Catalysed by pyruvate dehydrogenase E1 component subunit alpha: BBD30_16855; pyruvate dehydrogenase E1 component subunit beta: BBD30_04435; dihydrolipoyl dehydrogenase: BBD30_02785, BBD30_14110, BBD30_14770; pyruvate dehydrogenase E2 component (dihydrolipoyllysine-residue acetyltransferase): BBD30_16850.
Sinapyl alcohol <=> Syringyl lignin (R03919, EC 1.11.1.21). Catalysed by catalase-peroxidase: BBD30_17440.
L-Tyrosine <=> 3-(4-Hydroxyphenyl)pyruvate. L-Tyrosine + 2-Oxoglutarate <=> 3-(4-Hydroxyphenyl)pyruvate + L-Glutamate (R00734, EC 2.6.1.1, 2.6.1.9). Catalysed by aspartate aminotransferase: BBD30_03785, BBD30_13695, BBD30_15455; histidinol-phosphate aminotransferase: BBD30_18890.
Coniferyl alcohol <=> Guaiacyl lignin (R02596, EC 1.11.1.21). Catalysed by catalase-peroxidase: BBD30_17440.
4-Coumaryl alcohol <=> p-Hydroxyphenyl lignin (R04007, EC 1.11.1.21). Catalysed by catalase-peroxidase: BBD30_17440.
Dimethylallyl diphosphate <=> tRNA containing 6-isopentenyladenosine. Dimethylallyl diphosphate + tRNA adenine <=> Diphosphate + tRNA containing 6-isopentenyladenosine (R01122, EC 2.5.1.75). Catalysed by tRNA dimethylallyltransferase: BBD30_04725.
Menaquinone <=> Menaquinol. Menaquinone + H+ + NADH <=> Menaquinol + NAD+ (R02964, EC 1.6.5.2). Catalysed by NAD(P)H dehydrogenase (quinone): BBD30_17670; NAD(P)H dehydrogenase (quinone): BBD30_03565.
Phylloquinol <=> Phylloquinone. Phylloquinone + NADH + H+ <=> Phylloquinol + NAD+ (R03816, EC 1.6.5.2). Catalysed by NAD(P)H dehydrogenase (quinone): BBD30_17670; NAD(P)H dehydrogenase (quinone): BBD30_03565.
(S)-2-Acetolactate <=> (R)-Acetoin. (S)-2-Acetolactate <=> (R)-Acetoin + CO2 (R02948, EC 4.1.1.5). Catalysed by acetolactate decarboxylase: BBD30_07250.
2-Oxoglutarate <=> Succinyl-CoA. 2-Oxoglutarate + CoA + NAD+ <=> Succinyl-CoA + CO2 + NADH + H+ (R08549, EC 1.2.1.105). Catalysed by 2-oxoglutarate dehydrogenase E1 component: BBD30_17080; dihydrolipoyl dehydrogenase: BBD30_02785, BBD30_14110, BBD30_14770; 2-oxoglutarate dehydrogenase E2 component (dihydrolipoamide succinyltransferase): BBD30_14490, BBD30_17075.
L-Glutamate <=> 2-Oxoglutarate. 2 L-Glutamate + NADP+ <=> L-Glutamine + 2-Oxoglutarate + NADPH + H+ (R00114, EC 1.4.1.13). Catalysed by glutamate synthase (NADPH) large chain: BBD30_13865; glutamate synthase (NADPH) small chain: gltD (BBD30_13870).
N-Acetyl-L-glutamate <=> N-Acetyl-L-glutamate 5-phosphate. ATP + N-Acetyl-L-glutamate <=> ADP + N-Acetyl-L-glutamate 5-phosphate (R02649, EC 2.7.2.8). Catalysed by acetylglutamate kinase: BBD30_07650.
Links L-2,4-Diaminobutanoate and 1,3-Diaminopropane. L-2,4-Diaminobutanoate <=> 1,3-Diaminopropane + CO2 (R07650, EC 4.1.1.86). Catalysed by L-2,4-diaminobutyrate decarboxylase: BBD30_15330.
Uroporphyrinogen I <=> Coproporphyrinogen I. Uroporphyrinogen I <=> Coproporphyrinogen I + 4 CO2 (R04972, EC 4.1.1.37). Catalysed by uroporphyrinogen decarboxylase: BBD30_07000.
3-Phospho-D-glycerate <=> 3-Phospho-D-glyceroyl phosphate. ATP + 3-Phospho-D-glycerate <=> ADP + 3-Phospho-D-glyceroyl phosphate (R01512, EC 2.7.2.3). Catalysed by phosphoglycerate kinase: BBD30_06700.
3-Phospho-D-glycerate <=> 3-Phosphonooxypyruvate. 3-Phospho-D-glycerate + NAD+ <=> 3-Phosphonooxypyruvate + NADH + H+ (R01513, EC 1.1.1.95). Catalysed by D-3-phosphoglycerate dehydrogenase / 2-oxoglutarate reductase: BBD30_07750, BBD30_14795, BBD30_16595.
L-Serine <=> Pyruvate. L-Serine <=> Pyruvate + Ammonia (R00220, EC 4.3.1.17, 4.3.1.19). Catalysed by L-serine dehydratase: BBD30_12530; threonine dehydratase: BBD30_09555.
O-Phospho-L-serine <=> 3-Phosphonooxypyruvate. O-Phospho-L-serine + 2-Oxoglutarate <=> 3-Phosphonooxypyruvate + L-Glutamate (R04173, EC 2.6.1.52). Catalysed by phosphoserine aminotransferase: BBD30_14800.
L-Serine <=> L-Cysteine. L-Serine + Hydrogen sulfide <=> L-Cysteine + H2O (R00891, EC 4.2.1.22). Catalysed by cystathionine beta-synthase: BBD30_02010, BBD30_13785.
L-Serine <=> L-Cystathionine. L-Serine + L-Homocysteine <=> L-Cystathionine + H2O (R01290, EC 4.2.1.22). Catalysed by cystathionine beta-synthase: BBD30_02010, BBD30_13785.
L-Cystathionine <=> L-Homocysteine. L-Cystathionine + H2O <=> L-Homocysteine + Ammonia + Pyruvate (R01286, EC 4.4.1.13). Catalysed by cysteine-S-conjugate beta-lyase: BBD30_00390.
L-Homocysteine <=> L-Methionine. 5-Methyltetrahydrofolate + L-Homocysteine <=> Tetrahydrofolate + L-Methionine (R00946, EC 2.1.1.13). Catalysed by 5-methyltetrahydrofolate--homocysteine methyltransferase: BBD30_08670, BBD30_08680.
2-(2'-Methylthio)ethylmalic acid <=> 3-(2'-Methylthio)ethylmalic acid (R08620, EC 4.2.1.170). Catalysed by 3-isopropylmalate/(R)-2-methylmalate dehydratase large subunit: BBD30_13950.
2-Oxo-5-methylthiopentanoic acid <=> Homomethionine. 2-Oxo-5-methylthiopentanoic acid + L-Amino acid <=> Homomethionine + 2-Oxo acid (R08622, EC 2.6.1.-). Catalysed by branched-chain amino acid aminotransferase: BBD30_16690.
L-Homocysteine <=> L-Methionine. 5-Methyltetrahydropteroyltri-L-glutamate + L-Homocysteine <=> Tetrahydropteroyltri-L-glutamate + L-Methionine (R04405, EC 2.1.1.14). Catalysed by 5-methyltetrahydropteroyltriglutamate--homocysteine methyltransferase: BBD30_02045.
2-Phospho-D-glycerate <=> Phosphoenolpyruvate. 2-Phospho-D-glycerate <=> Phosphoenolpyruvate + H2O (R00658, EC 4.2.1.11). Catalysed by enolase 1/2/3: BBD30_08515.
2-Phospho-D-glycerate <=> 3-Phospho-D-glycerate (R01518, EC 5.4.2.12). Catalysed by 2,3-bisphosphoglycerate-independent phosphoglycerate mutase: BBD30_14880.
Ammonia <=> L-Glutamine. L-Glutamine + H2O <=> L-Glutamate + Ammonia (R00256, EC 3.5.1.2, 6.3.5.5). Catalysed by glutaminase: BBD30_01870; carbamoyl-phosphate synthase large subunit: BBD30_16530; carbamoyl-phosphate synthase small subunit: BBD30_16540.
L-Proline <=> (S)-1-Pyrroline-5-carboxylate. L-Proline + NAD+ <=> (S)-1-Pyrroline-5-carboxylate + NADH + H+ (R01248, EC 1.5.1.2). Catalysed by pyrroline-5-carboxylate reductase: BBD30_13515.
L-Proline <=> (S)-1-Pyrroline-5-carboxylate. L-Proline + NADP+ <=> (S)-1-Pyrroline-5-carboxylate + NADPH + H+ (R01251, EC 1.5.1.2). Catalysed by pyrroline-5-carboxylate reductase: BBD30_13515.
L-Proline <=> (S)-1-Pyrroline-5-carboxylate. L-Proline + Quinone <=> (S)-1-Pyrroline-5-carboxylate + Hydroquinone (R01253, EC 1.5.5.2). Catalysed by proline dehydrogenase: BBD30_14685.
ATP + Glycerol <=> ADP + sn-Glycerol 3-phosphate (R00847, EC 2.7.1.30). Catalysed by glycerol kinase: BBD30_14260.
CDP-diacylglycerol <=> Phosphatidylserine. CDP-diacylglycerol + L-Serine <=> CMP + Phosphatidylserine (R01800, EC 2.7.8.8). Catalysed by CDP-diacylglycerol---serine O-phosphatidyltransferase: BBD30_04455.
Phosphatidylserine <=> Phosphatidylethanolamine. Phosphatidylserine <=> Phosphatidylethanolamine + CO2 (R02055, EC 4.1.1.65). Catalysed by phosphatidylserine decarboxylase: BBD30_05775.
Phosphatidate <=> CDP-diacylglycerol. CTP + Phosphatidate <=> Diphosphate + CDP-diacylglycerol (R01799, EC 2.7.7.41). Catalysed by phosphatidate cytidylyltransferase: BBD30_05780.
Phosphatidate <=> 1-Acyl-sn-glycerol 3-phosphate. Phosphatidate + CoA <=> 1-Acyl-sn-glycerol 3-phosphate + Acyl-CoA (R02241, EC 2.3.1.51). Catalysed by 1-acyl-sn-glycerol-3-phosphate acyltransferase: BBD30_09475.
Phosphatidylcholine <=> 1,2-Diacyl-sn-glycerol. Phosphatidylcholine + H2O <=> 1,2-Diacyl-sn-glycerol + Choline phosphate (R01312, EC 3.1.4.3). Catalysed by phospholipase C: BBD30_14290.
Phosphatidylethanolamine <=> 1,2-Diacyl-sn-glycerol. Phosphatidylethanolamine + H2O <=> 1,2-Diacyl-sn-glycerol + Ethanolamine phosphate (R02052, EC 3.1.4.3). Catalysed by phospholipase C: BBD30_14290.
ADP <=> ATP. ATP + NDP <=> ADP + Nucleoside triphosphate (R00331, EC 2.7.4.6). Catalysed by nucleoside-diphosphate kinase: BBD30_15525.
L-Ornithine <=> L-Glutamate 5-semialdehyde. L-Ornithine + 2-Oxoglutarate <=> L-Glutamate 5-semialdehyde + L-Glutamate (R00667, EC 2.6.1.13). Catalysed by ornithine--oxo-acid transaminase: BBD30_05345.
N-Acetyl-L-glutamate 5-semialdehyde <=> N-Acetyl-L-glutamate 5-phosphate. N-Acetyl-L-glutamate 5-semialdehyde + Orthophosphate + NADP+ <=> N-Acetyl-L-glutamate 5-phosphate + NADPH + H+ (R03443, EC 1.2.1.38). Catalysed by N-acetyl-gamma-glutamyl-phosphate reductase: BBD30_07635.
sn-Glycerol 3-phosphate <=> Glycerone phosphate. sn-Glycerol 3-phosphate + NAD+ <=> Glycerone phosphate + NADH + H+ (R00842, EC 1.1.1.94). Catalysed by glycerol-3-phosphate dehydrogenase (NAD(P)+): BBD30_00595.
sn-Glycerol 3-phosphate <=> Glycerone phosphate. sn-Glycerol 3-phosphate + NADP+ <=> Glycerone phosphate + NADPH + H+ (R00844, EC 1.1.1.94). Catalysed by glycerol-3-phosphate dehydrogenase (NAD(P)+): BBD30_00595.
sn-Glycerol 3-phosphate <=> Glycerone phosphate. sn-Glycerol 3-phosphate + FAD <=> Glycerone phosphate + FADH2 (R00848, EC 1.1.5.3). Catalysed by glycerol-3-phosphate dehydrogenase: BBD30_14265.
D-Ribulose 5-phosphate <=> D-Xylulose 5-phosphate (R01529, EC 5.1.3.1). Catalysed by ribulose-phosphate 3-epimerase: BBD30_15515.
2-Polyprenyl-6-methoxy-1,4-benzoquinone <=> 2-Polyprenyl-3-methyl-6-methoxy-1,4-benzoquinone. 2-Polyprenyl-6-methoxy-1,4-benzoquinone + S-Adenosyl-L-methionine <=> 2-Polyprenyl-3-methyl-6-methoxy-1,4-benzoquinone + S-Adenosyl-L-homocysteine (R08774). Catalysed by demethylmenaquinone methyltransferase / 2-methoxy-6-polyprenyl-1,4-benzoquinol methylase: BBD30_18670.
D-Fructose 6-phosphate <=> D-Fructose 1,6-bisphosphate. ATP + D-Fructose 6-phosphate <=> ADP + D-Fructose 1,6-bisphosphate (R00756, EC 2.7.1.11). Catalysed by 6-phosphofructokinase 1: BBD30_03680.
D-Fructose 1,6-bisphosphate <=> Glycerone phosphate + D-Glyceraldehyde 3-phosphate (R01068, EC 4.1.2.13). Catalysed by fructose-bisphosphate aldolase, class II: BBD30_07180.
D-Glyceraldehyde 3-phosphate <=> Glycerone phosphate (R01015, EC 5.3.1.1). Catalysed by triosephosphate isomerase (TIM): BBD30_00620.
D-Glyceraldehyde 3-phosphate <=> 3-Phospho-D-glyceroyl phosphate. D-Glyceraldehyde 3-phosphate + Orthophosphate + NAD+ <=> 3-Phospho-D-glyceroyl phosphate + NADH + H+ (R01061, EC 1.2.1.12). Catalysed by glyceraldehyde 3-phosphate dehydrogenase (phosphorylating): BBD30_03685.
D-Glyceraldehyde 3-phosphate + D-Fructose 6-phosphate <=> D-Erythrose 4-phosphate + D-Xylulose 5-phosphate. D-Fructose 6-phosphate + D-Glyceraldehyde 3-phosphate <=> D-Erythrose 4-phosphate + D-Xylulose 5-phosphate (R01067, EC 2.2.1.1). Catalysed by transketolase: BBD30_10595, BBD30_10600.
D-Glyceraldehyde 3-phosphate + Sedoheptulose 7-phosphate <=> D-Xylulose 5-phosphate + D-Ribose 5-phosphate. Sedoheptulose 7-phosphate + D-Glyceraldehyde 3-phosphate <=> D-Ribose 5-phosphate + D-Xylulose 5-phosphate (R01641, EC 2.2.1.1). Catalysed by transketolase: BBD30_10595, BBD30_10600.
D-Ribose 5-phosphate <=> 5-Phospho-alpha-D-ribose 1-diphosphate. ATP + D-Ribose 5-phosphate <=> AMP + 5-Phospho-alpha-D-ribose 1-diphosphate (R01049, EC 2.7.6.1). Catalysed by ribose-phosphate pyrophosphokinase: BBD30_07210.
D-Ribose 5-phosphate <=> D-Ribulose 5-phosphate (R01056, EC 5.3.1.6). Catalysed by ribose 5-phosphate isomerase B: BBD30_06705.
D-Glyceraldehyde 3-phosphate + Sedoheptulose 7-phosphate <=> D-Erythrose 4-phosphate + D-Fructose 6-phosphate. Sedoheptulose 7-phosphate + D-Glyceraldehyde 3-phosphate <=> D-Erythrose 4-phosphate + D-Fructose 6-phosphate (R08575, EC 2.2.1.2). Catalysed by transaldolase: BBD30_15935.
D-Fructose 6-phosphate <=> D-Fructose 1,6-bisphosphate. D-Fructose 1,6-bisphosphate + H2O <=> D-Fructose 6-phosphate + Orthophosphate (R00762, EC 3.1.3.11). Catalysed by fructose-1,6-bisphosphatase I: BBD30_11030.
2-Oxoadipate <=> Glutaryl-CoA. 2-Oxoadipate + CoA + NAD+ <=> Glutaryl-CoA + CO2 + NADH + H+ (R01933, EC 1.2.1.-). Catalysed by dihydrolipoyl dehydrogenase: BBD30_02785, BBD30_14110, BBD30_14770; 2-oxoglutarate dehydrogenase E2 component (dihydrolipoamide succinyltransferase): BBD30_14490, BBD30_17075.
Glutaryl-CoA <=> Crotonoyl-CoA. Glutaryl-CoA + Electron-transferring flavoprotein <=> Crotonoyl-CoA + Reduced electron-transferring flavoprotein + CO2 (R02488, EC 1.3.8.6). Catalysed by glutaryl-CoA dehydrogenase: BBD30_02665, BBD30_15355.
Indole <=> L-Tryptophan. L-Serine + Indole <=> L-Tryptophan + H2O (R00674, EC 4.2.1.20). Catalysed by tryptophan synthase alpha chain: BBD30_16325; tryptophan synthase beta chain: BBD30_16320.
L-Arginine <=> Agmatine. L-Arginine <=> Agmatine + CO2 (R00566, EC 4.1.1.19). Catalysed by arginine decarboxylase: BBD30_10270.
Agmatine <=> Putrescine. Agmatine + H2O <=> Putrescine + Urea (R01157, EC 3.5.3.11). Catalysed by agmatinase: BBD30_10300.
Agmatine <=> N-Carbamoylputrescine. Agmatine + H2O <=> N-Carbamoylputrescine + Ammonia (R01416, EC 3.5.3.12). Catalysed by agmatine deiminase: BBD30_17495, BBD30_17870.
Prephenate <=> 3-(4-Hydroxyphenyl)pyruvate. Prephenate + NAD+ <=> 3-(4-Hydroxyphenyl)pyruvate + CO2 + NADH + H+ (R01728, EC 1.3.1.12). Catalysed by prephenate dehydrogenase: BBD30_12545.
Isocitrate <=> Oxalosuccinate. Isocitrate + NADP+ <=> Oxalosuccinate + NADPH + H+ (R01899, EC 1.1.1.42). Catalysed by isocitrate dehydrogenase: BBD30_13510.
Oxalosuccinate <=> 2-Oxoglutarate. Oxalosuccinate <=> 2-Oxoglutarate + CO2 (R00268, EC 1.1.1.42). Catalysed by isocitrate dehydrogenase: BBD30_13510.
(S)-Malate <=> Oxaloacetate. (S)-Malate + Quinone <=> Oxaloacetate + Hydroquinone (R00361, EC 1.1.5.4). Catalysed by malate dehydrogenase (quinone): BBD30_00590.
(S)-Malate <=> Fumarate. (S)-Malate <=> Fumarate + H2O (R01082, EC 4.2.1.2). Catalysed by fumarate hydratase, class I: BBD30_07425; fumarate hydratase, class II: BBD30_07420.
D-Glucose 1-phosphate <=> alpha-D-Glucose 6-phosphate (R00959, EC 5.4.2.2). Catalysed by phosphoglucomutase: BBD30_13685.
alpha-D-Glucose 6-phosphate <=> beta-D-Glucose 6-phosphate (R02739, EC 5.3.1.9). Catalysed by glucose-6-phosphate isomerase: BBD30_07515.
beta-D-Glucose 6-phosphate <=> D-Glucono-1,5-lactone 6-phosphate. beta-D-Glucose 6-phosphate + NADP+ <=> D-Glucono-1,5-lactone 6-phosphate + NADPH + H+ (R02736, EC 1.1.1.363, 1.1.1.49). Catalysed by glucose-6-phosphate 1-dehydrogenase: BBD30_13375.
D-Glucono-1,5-lactone 6-phosphate <=> 6-Phospho-D-gluconate. D-Glucono-1,5-lactone 6-phosphate + H2O <=> 6-Phospho-D-gluconate (R02035, EC 3.1.1.31). Catalysed by 6-phosphogluconolactonase: BBD30_13370; 6-phosphogluconolactonase: BBD30_02250, BBD30_13635.
6-Phospho-D-gluconate <=> D-Ribulose 5-phosphate. 6-Phospho-D-gluconate + NADP+ <=> D-Ribulose 5-phosphate + CO2 + NADPH + H+ (R01528, EC 1.1.1.44). Catalysed by 6-phosphogluconate dehydrogenase: BBD30_13380.
6-Phospho-D-gluconate <=> D-Ribulose 5-phosphate. 6-Phospho-D-gluconate + NAD+ <=> D-Ribulose 5-phosphate + CO2 + NADH + H+ (R10221, EC 1.1.1.343). Catalysed by 6-phosphogluconate dehydrogenase: BBD30_13380.
beta-D-Glucose 6-phosphate <=> D-Glucono-1,5-lactone 6-phosphate. beta-D-Glucose 6-phosphate + NAD+ <=> D-Glucono-1,5-lactone 6-phosphate + NADH + H+ (R10907, EC 1.1.1.363). Catalysed by glucose-6-phosphate 1-dehydrogenase: BBD30_13375.
alpha-D-Glucose 6-phosphate <=> beta-D-Fructose 6-phosphate (R02740, EC 5.3.1.9). Catalysed by glucose-6-phosphate isomerase: BBD30_07515.
alpha-D-Glucose 6-phosphate <=> D-Fructose 6-phosphate (R13199, EC 5.3.1.9). Catalysed by glucose-6-phosphate isomerase: BBD30_07515.
D-Glucose 1-phosphate <=> D-Glucose 6-phosphate (R08639, EC 5.4.2.2). Catalysed by phosphoglucomutase: BBD30_13685.
D-Glucose 6-phosphate <=> D-Glucose. ATP + D-Glucose <=> ADP + D-Glucose 6-phosphate (R00299, EC 2.7.1.2). Catalysed by glucokinase: BBD30_12510; glucokinase: BBD30_08130.
D-Glucose 6-phosphate <=> D-Fructose 6-phosphate (R00771, EC 5.3.1.9). Catalysed by glucose-6-phosphate isomerase: BBD30_07515.
Starch <=> D-Glucose 1-phosphate. Starch + Orthophosphate <=> Amylose + D-Glucose 1-phosphate (R02111, EC 2.4.1.1). Catalysed by glycogen phosphorylase: BBD30_00530; 4-alpha-glucanotransferase: BBD30_04970.
Starch <=> Maltose + Dextrin. Starch <=> Dextrin + Maltose (R02112, EC 3.2.1.1). Catalysed by alpha-amylase: BBD30_08905.
Maltodextrin <=> Maltose. Maltodextrin + H2O <=> Maltose (R11262, EC 3.2.1.1). Catalysed by alpha-amylase: BBD30_08905.
alpha,alpha-Trehalose <=> D-Glucose. alpha,alpha-Trehalose + H2O <=> 2 D-Glucose (R00010, EC 3.2.1.28). Catalysed by alpha,alpha-trehalase: BBD30_14140.
L-Homoserine <=> O-Succinyl-L-homoserine. Succinyl-CoA + L-Homoserine <=> CoA + O-Succinyl-L-homoserine (R01777, EC 2.3.1.46). Catalysed by homoserine O-acetyltransferase/O-succinyltransferase: BBD30_08650.
Succinate <=> Succinyl-CoA. ATP + Succinate + CoA <=> ADP + Orthophosphate + Succinyl-CoA (R00405, EC 6.2.1.5). Catalysed by succinyl-CoA synthetase alpha subunit: BBD30_12610; succinyl-CoA synthetase beta subunit: BBD30_03885.
Succinate <=> Fumarate. Quinone + Succinate <=> Hydroquinone + Fumarate (R02164, EC 1.3.5.1). Catalysed by succinate dehydrogenase flavoprotein subunit: sdhA (BBD30_02895), sdhA (BBD30_05075); succinate dehydrogenase iron-sulfur subunit: BBD30_02890, BBD30_05070; succinate dehydrogenase cytochrome b subunit: BBD30_02900, BBD30_05080.
L-Threonine <=> Glycine. L-Threonine <=> Glycine + Acetaldehyde (R00751, EC 4.1.2.48). Catalysed by threonine aldolase: BBD30_10440, BBD30_14845.
L-Threonine <=> 2-Oxobutanoate. L-Threonine <=> 2-Oxobutanoate + Ammonia (R00996, EC 4.3.1.19). Catalysed by threonine dehydratase: BBD30_09555.
Links Echinenone and 3'-Hydroxyechinenone. Echinenone + 2 Reduced ferredoxin + H+ + Oxygen <=> 3'-Hydroxyechinenone + 2 Oxidized ferredoxin + H2O (R07561, EC 1.14.15.24). Catalysed by beta-carotene 3-hydroxylase: BBD30_12005.
Links 3'-Hydroxyechinenone and Adonixanthin. 3'-Hydroxyechinenone + 2 Reduced ferredoxin + H+ + Oxygen <=> Adonixanthin + 2 Oxidized ferredoxin + H2O (R07569, EC 1.14.15.24). Catalysed by beta-carotene 3-hydroxylase: BBD30_12005.
Echinenone <=> 3-Hydroxyechinenone. Echinenone + 2 Reduced ferredoxin + H+ + Oxygen <=> 3-Hydroxyechinenone + 2 Oxidized ferredoxin + H2O (R07562, EC 1.14.15.24). Catalysed by beta-carotene 3-hydroxylase: BBD30_12005.
3-Hydroxyechinenone <=> Adonixanthin. 3-Hydroxyechinenone + 2 Reduced ferredoxin + H+ + Oxygen <=> Adonixanthin + 2 Oxidized ferredoxin + H2O (R07570, EC 1.14.15.24). Catalysed by beta-carotene 3-hydroxylase: BBD30_12005.
Penicillin <=> Penicilloic acid. Penicillin + H2O <=> Penicilloic acid (R06363, EC 3.5.2.6). Catalysed by beta-lactamase class A: BBD30_17620, BBD30_18755.
Fe-coproporphyrin III <=> Coproporphyrin III. Fe-coproporphyrin III + 2 H+ <=> Coproporphyrin III + Fe2+ (R11329, EC 4.99.1.9). Catalysed by protoporphyrin/coproporphyrin ferrochelatase: BBD30_04655.
Aminofructose 6-phosphate <=> Iminoerythrose 4-phosphate. Aminofructose 6-phosphate + D-Ribose 5-phosphate <=> Iminoerythrose 4-phosphate + Sedoheptulose 7-phosphate (R06590, EC 2.2.1.1). Catalysed by transketolase: BBD30_10595, BBD30_10600.
AMP <=> ADP. ATP + AMP <=> 2 ADP (R00127, EC 2.7.4.3). Catalysed by adenylate kinase: BBD30_18460.
IMP <=> 1-(5'-Phosphoribosyl)-5-formamido-4-imidazolecarboxamide. IMP + H2O <=> 1-(5'-Phosphoribosyl)-5-formamido-4-imidazolecarboxamide (R01127, EC 3.5.4.10). Catalysed by phosphoribosylaminoimidazolecarboxamide formyltransferase / IMP cyclohydrolase: BBD30_16950.
IMP <=> Xanthosine 5'-phosphate. IMP + NAD+ + H2O <=> Xanthosine 5'-phosphate + NADH + H+ (R01130, EC 1.1.1.205). Catalysed by IMP dehydrogenase: BBD30_05405.
Xanthosine 5'-phosphate <=> Xanthine. Xanthosine 5'-phosphate + Diphosphate <=> Xanthine + 5-Phospho-alpha-D-ribose 1-diphosphate (R02142, EC 2.4.2.8). Catalysed by hypoxanthine phosphoribosyltransferase: BBD30_18465.
Xanthosine 5'-phosphate <=> Xanthosine. Xanthosine 5'-phosphate + H2O <=> Xanthosine + Orthophosphate (R02719, EC 3.1.3.5). Catalysed by 5'-nucleotidase: BBD30_03840; 5'/3'-nucleotidase: BBD30_06620.
Xanthosine <=> Xanthine. Xanthosine + Orthophosphate <=> Xanthine + alpha-D-Ribose 1-phosphate (R02297, EC 2.4.2.1). Catalysed by purine-nucleoside phosphorylase: BBD30_03855.
L-Asparagine <=> L-Aspartate. L-Asparagine + H2O <=> L-Aspartate + Ammonia (R00485, EC 3.5.1.1). Catalysed by L-asparaginase: BBD30_10510; L-asparaginase / beta-aspartyl-peptidase: BBD30_12630, BBD30_15575.
Sulfate <=> Adenylyl sulfate. ATP + Sulfate <=> Diphosphate + Adenylyl sulfate (R00529, EC 2.7.7.4). Catalysed by sulfate adenylyltransferase subunit 1: BBD30_10365; sulfate adenylyltransferase subunit 2: BBD30_10360.
L-Asparagine <=> L-Aspartate. ATP + L-Aspartate + L-Glutamine + H2O <=> AMP + Diphosphate + L-Asparagine + L-Glutamate (R00578, EC 6.3.5.4). Catalysed by asparagine synthase (glutamine-hydrolysing): asnB (BBD30_01960).
N-Acetylornithine <=> L-Ornithine. N-Acetylornithine + H2O <=> Acetate + L-Ornithine (R00669, EC 3.5.1.16). Catalysed by acetylornithine deacetylase: BBD30_07655.
Ethanol <=> Acetaldehyde. Ethanol + NADP+ <=> Acetaldehyde + NADPH + H+ (R00746, EC 1.1.1.2). Catalysed by alcohol dehydrogenase (NADP+): BBD30_18070.
Ethanol <=> Acetaldehyde. Ethanol + NAD+ <=> Acetaldehyde + NADH + H+ (R00754, EC 1.1.1.1). Catalysed by alcohol dehydrogenase, propanol-preferring: BBD30_10960.
5-Phosphoribosylamine <=> 5-Phospho-alpha-D-ribose 1-diphosphate. 5-Phosphoribosylamine + Diphosphate + L-Glutamate <=> L-Glutamine + 5-Phospho-alpha-D-ribose 1-diphosphate + H2O (R01072, EC 2.4.2.14). Catalysed by amidophosphoribosyltransferase: BBD30_17005.
L-Leucine <=> 4-Methyl-2-oxopentanoate. L-Leucine + 2-Oxoglutarate <=> 4-Methyl-2-oxopentanoate + L-Glutamate (R01090, EC 2.6.1.42). Catalysed by branched-chain amino acid aminotransferase: BBD30_16690.
Butanoyl-CoA <=> Crotonoyl-CoA. Butanoyl-CoA + NAD+ <=> Crotonoyl-CoA + NADH + H+ (R01171, EC 1.3.1.44). Catalysed by enoyl-[acyl-carrier protein] reductase / trans-2-enoyl-CoA reductase (NAD+): BBD30_11810.
alpha-D-Glucose <=> beta-D-Glucose (R01602, EC 5.1.3.3). Catalysed by aldose 1-epimerase: BBD30_00540.
beta-D-Glucose <=> beta-D-Glucose 6-phosphate. ATP + beta-D-Glucose <=> ADP + beta-D-Glucose 6-phosphate (R01600, EC 2.7.1.2). Catalysed by glucokinase: BBD30_12510; glucokinase: BBD30_08130.
alpha-D-Glucose <=> alpha-D-Glucose 6-phosphate. ATP + alpha-D-Glucose <=> ADP + alpha-D-Glucose 6-phosphate (R01786, EC 2.7.1.2). Catalysed by glucokinase: BBD30_12510; glucokinase: BBD30_08130.
N-Acetylornithine <=> N-Acetyl-L-glutamate 5-semialdehyde. N-Acetylornithine + 2-Oxoglutarate <=> N-Acetyl-L-glutamate 5-semialdehyde + L-Glutamate (R02283, EC 2.6.1.11). Catalysed by acetylornithine/N-succinyldiaminopimelate aminotransferase: BBD30_04415, BBD30_07640.
Prunasin <=> Mandelonitrile. Prunasin + H2O <=> Mandelonitrile + D-Glucose (R02558, EC 3.2.1.21). Catalysed by beta-glucosidase: BBD30_00865, BBD30_09880, BBD30_10590, BBD30_12920; beta-glucosidase: BBD30_13055.
Prunasin <=> Amygdalin. Prunasin + D-Glucose <=> Amygdalin + H2O (R02985, EC 3.2.1.21). Catalysed by beta-glucosidase: BBD30_00865, BBD30_09880, BBD30_10590, BBD30_12920; beta-glucosidase: BBD30_13055.
(S)-3-Hydroxybutanoyl-CoA <=> Crotonoyl-CoA. (S)-3-Hydroxybutanoyl-CoA <=> Crotonoyl-CoA + H2O (R03026, EC 4.2.1.150). Catalysed by short-chain-enoyl-CoA hydratase: BBD30_07790.
5-Phosphoribosylamine <=> 5'-Phosphoribosylglycinamide. ATP + 5-Phosphoribosylamine + Glycine <=> ADP + Orthophosphate + 5'-Phosphoribosylglycinamide (R04144, EC 6.3.4.13). Catalysed by phosphoribosylamine---glycine ligase: BBD30_16945.
5'-Phosphoribosylglycinamide <=> 5'-Phosphoribosyl-N-formylglycinamide. 10-Formyltetrahydrofolate + 5'-Phosphoribosylglycinamide <=> Tetrahydrofolate + 5'-Phosphoribosyl-N-formylglycinamide (R04325, EC 2.1.2.2). Catalysed by phosphoribosylglycinamide formyltransferase 1: BBD30_16955.
5'-Phosphoribosyl-N-formylglycinamide <=> 2-(Formamido)-N1-(5'-phosphoribosyl)acetamidine. ATP + 5'-Phosphoribosyl-N-formylglycinamide + L-Glutamine + H2O <=> ADP + Orthophosphate + 2-(Formamido)-N1-(5'-phosphoribosyl)acetamidine + L-Glutamate (R04463, EC 6.3.5.3). Catalysed by phosphoribosylformylglycinamidine synthase: BBD30_17020.
2-(Formamido)-N1-(5'-phosphoribosyl)acetamidine <=> Aminoimidazole ribotide. ATP + 2-(Formamido)-N1-(5'-phosphoribosyl)acetamidine <=> ADP + Orthophosphate + Aminoimidazole ribotide (R04208, EC 6.3.3.1). Catalysed by phosphoribosylformylglycinamidine cyclo-ligase: BBD30_16960.
Aminoimidazole ribotide <=> 5-Carboxyamino-1-(5-phospho-D-ribosyl)imidazole. ATP + Aminoimidazole ribotide + HCO3- <=> ADP + Orthophosphate + 5-Carboxyamino-1-(5-phospho-D-ribosyl)imidazole (R07404, EC 6.3.4.18). Catalysed by 5-(carboxyamino)imidazole ribonucleotide synthase: BBD30_10875.
5-Carboxyamino-1-(5-phospho-D-ribosyl)imidazole <=> 1-(5-Phospho-D-ribosyl)-5-amino-4-imidazolecarboxylate (R07405, EC 5.4.99.18). Catalysed by 5-(carboxyamino)imidazole ribonucleotide mutase: BBD30_10920.
1-(5-Phospho-D-ribosyl)-5-amino-4-imidazolecarboxylate <=> 1-(5'-Phosphoribosyl)-5-amino-4-(N-succinocarboxamide)-imidazole. ATP + 1-(5-Phospho-D-ribosyl)-5-amino-4-imidazolecarboxylate + L-Aspartate <=> ADP + Orthophosphate + 1-(5'-Phosphoribosyl)-5-amino-4-(N-succinocarboxamide)-imidazole (R04591, EC 6.3.2.6). Catalysed by phosphoribosylaminoimidazole-succinocarboxamide synthase: BBD30_17010.
1-(5'-Phosphoribosyl)-5-amino-4-(N-succinocarboxamide)-imidazole <=> 1-(5'-Phosphoribosyl)-5-amino-4-imidazolecarboxamide. 1-(5'-Phosphoribosyl)-5-amino-4-(N-succinocarboxamide)-imidazole <=> Fumarate + 1-(5'-Phosphoribosyl)-5-amino-4-imidazolecarboxamide (R04559, EC 4.3.2.2). Catalysed by adenylosuccinate lyase: BBD30_17025.
1-(5'-Phosphoribosyl)-5-amino-4-imidazolecarboxamide <=> 1-(5'-Phosphoribosyl)-5-formamido-4-imidazolecarboxamide. 10-Formyltetrahydrofolate + 1-(5'-Phosphoribosyl)-5-amino-4-imidazolecarboxamide <=> Tetrahydrofolate + 1-(5'-Phosphoribosyl)-5-formamido-4-imidazolecarboxamide (R04560, EC 2.1.2.3). Catalysed by phosphoribosylaminoimidazolecarboxamide formyltransferase / IMP cyclohydrolase: BBD30_16950.
2-Octaprenyl-6-methoxy-1,4-benzoquinone <=> 2-Octaprenyl-3-methyl-6-methoxy-1,4-benzoquinone. 2-Octaprenyl-6-methoxy-1,4-benzoquinone + S-Adenosyl-L-methionine <=> 2-Octaprenyl-3-methyl-6-methoxy-1,4-benzoquinone + S-Adenosyl-L-homocysteine (R04990). Catalysed by demethylmenaquinone methyltransferase / 2-methoxy-6-polyprenyl-1,4-benzoquinol methylase: BBD30_18670.
Lathosterol <=> 7-Dehydrocholesterol. Lathosterol + 2 Ferrocytochrome b5 + Oxygen + 2 H+ <=> 7-Dehydrocholesterol + 2 Ferricytochrome b5 + 2 H2O (R07215, EC 1.14.19.20). Catalysed by Delta7-sterol 5-desaturase: BBD30_02595.
D-Fructose <=> D-Fructose 6-phosphate. ATP + D-Fructose <=> ADP + D-Fructose 6-phosphate (R00760, EC 2.7.1.4). Catalysed by fructokinase: BBD30_05735.
(S)-3-Methyl-2-oxopentanoic acid + Enzyme N6-(lipoyl)lysine <=> [Dihydrolipoyllysine-residue (2-methylpropanoyl)transferase] S-(2-methylbutanoyl)dihydrolipoyllysine + CO2 (R04225, EC 1.2.4.4). Catalysed by 2-oxoisovalerate dehydrogenase E1 component: BBD30_13240.
Prephytoene diphosphate <=> all-trans-Phytoene + Diphosphate (R07270, EC 2.5.1.32). Catalysed by 15-cis-phytoene synthase: BBD30_11990.
Episterol + 2 Ferrocytochrome b5 + Oxygen + 2 H+ <=> 5,7,24(28)-Ergostatrienol + 2 Ferricytochrome b5 + 2 H2O (R07505). Catalysed by Delta7-sterol 5-desaturase: BBD30_02595.
Enzyme N6-(dihydrolipoyl)lysine + NAD+ <=> Enzyme N6-(lipoyl)lysine + NADH + H+ (R07618, EC 1.8.1.4). Catalysed by dihydrolipoyl dehydrogenase: BBD30_02785, BBD30_14110, BBD30_14770.

This pathway is Biosynthesis of secondary metabolites - Elizabethkingia anophelis JM-87.
KEGG pathway een01110

Modules complete in this genome:
Valine/isoleucine biosynthesis, pyruvate => valine / 2-oxobutanoate => isoleucine (M00019)
Cysteine biosynthesis, serine => cysteine (M00021)
Tryptophan biosynthesis, chorismate => tryptophan (M00023)
C10-C20 isoprenoid biosynthesis, bacteria (M00364)
Histidine biosynthesis, PRPP => histidine (M00026)
Glyoxylate cycle (M00012)
Pantothenate biosynthesis, valine/L-aspartate => pantothenate (M00119)
Threonine biosynthesis, aspartate => homoserine => threonine (M00018)
Lycopene biosynthesis, geranylgeranyl-PP => lycopene (M00097)
Leucine biosynthesis, 2-oxoisovalerate => 2-oxoisocaproate (M00432)
dTDP-L-Rha biosynthesis, Glc-1P => dTDP-L-Rha (M00793)

Related pathways:
Glycolysis / Gluconeogenesis; Citrate cycle (TCA cycle); Pentose phosphate pathway; Ascorbate and aldarate metabolism; Steroid biosynthesis; Ubiquinone and other terpenoid-quinone biosynthesis; Arginine biosynthesis; Purine metabolism; Alanine, aspartate and glutamate metabolism; Glycine, serine and threonine metabolism; Monobactam biosynthesis; Cysteine and methionine metabolism; Valine, leucine and isoleucine degradation; Valine, leucine and isoleucine biosynthesis; Lysine biosynthesis; Histidine metabolism; Tryptophan metabolism; Phenylalanine, tyrosine and tryptophan biosynthesis; Novobiocin biosynthesis; Cyanoamino acid metabolism; Starch and sucrose metabolism; Streptomycin biosynthesis; Polyketide sugar unit biosynthesis; Acarbose and validamycin biosynthesis; Glycerophospholipid metabolism; alpha-Linolenic acid metabolism; Glyoxylate and dicarboxylate metabolism; Butanoate metabolism; Riboflavin metabolism; Pantothenate and CoA biosynthesis; Porphyrin metabolism; Terpenoid backbone biosynthesis; Carotenoid biosynthesis; Biosynthesis of various plant secondary metabolites
